# Arginine and proline metabolism - Salmonella enterica subsp. enterica serovar Typhimurium 798
KEGG pathway sef00330
Organism: Salmonella enterica subsp. enterica serovar Typhimurium 798 (Prokaryotes > Bacteria > Enterobacteria > Salmonella)
Derived from the reference map by orthology, which does not show that the pathway is active here.
Class: Metabolism > Amino acid metabolism

Arginine succinyltransferase pathway, arginine => glutamate (module M00879, complete in this genome):
1) L-Arginine => N2-Succinyl-L-arginine. Succinyl-CoA + L-Arginine <=> CoA + N2-Succinyl-L-arginine (R00832, EC 2.3.1.109). Catalysed by arginine N-succinyltransferase: astA (UMN798_1360).
2) N2-Succinyl-L-arginine => N2-Succinyl-L-ornithine. N2-Succinyl-L-arginine + 2 H2O <=> N2-Succinyl-L-ornithine + CO2 + 2 Ammonia (R04189, EC 3.5.3.23). Catalysed by succinylarginine dihydrolase: astB (UMN798_1362).
3) N2-Succinyl-L-ornithine => N-Succinyl-L-glutamate 5-semialdehyde. N2-Succinyl-L-ornithine + 2-Oxoglutarate <=> N-Succinyl-L-glutamate 5-semialdehyde + L-Glutamate (R04217, EC 2.6.1.81). Catalysed by succinylornithine aminotransferase: argD (UMN798_1359).
4) N-Succinyl-L-glutamate 5-semialdehyde => N-Succinyl-L-glutamate. N-Succinyl-L-glutamate 5-semialdehyde + NAD+ + H2O <=> N-Succinyl-L-glutamate + NADH + H+ (R05049, EC 1.2.1.71). Catalysed by succinylglutamic semialdehyde dehydrogenase: astD (UMN798_1361).
5) N-Succinyl-L-glutamate => L-Glutamate. N-Succinyl-L-glutamate + H2O <=> L-Glutamate + Succinate (R00411, EC 3.5.1.96). Catalysed by succinylglutamate desuccinylase: astE (UMN798_1363).

Polyamine biosynthesis, arginine => agmatine => putrescine => spermidine (module M00133, complete in this genome):
1) L-Arginine => Agmatine. L-Arginine <=> Agmatine + CO2 (R00566, EC 4.1.1.19). Catalysed by arginine decarboxylase: adi (UMN798_4656); arginine decarboxylase: speA (UMN798_3356).
2) Agmatine => Putrescine. Agmatine + H2O <=> Putrescine + Urea (R01157, EC 3.5.3.11). Catalysed by agmatinase: speB (UMN798_3346).
3) New starting compound: S-Adenosyl-L-methionine => S-Adenosylmethioninamine. S-Adenosyl-L-methionine + H+ <=> S-Adenosylmethioninamine + CO2 (R00178, EC 4.1.1.50). Catalysed by S-adenosylmethionine decarboxylase: speD (UMN798_0184).
4) S-Adenosylmethioninamine + Putrescine => Spermidine. S-Adenosylmethioninamine + Putrescine <=> 5'-Methylthioadenosine + Spermidine (R01920, EC 2.5.1.16). Catalysed by spermidine synthase: speE (UMN798_0185).

Proline biosynthesis, glutamate => proline (module M00015, complete in this genome):
1) L-Glutamate => L-Glutamyl 5-phosphate. ATP + L-Glutamate <=> ADP + L-Glutamyl 5-phosphate (R00239, EC 2.7.2.11). Catalysed by glutamate 5-kinase: proB (UMN798_0354).
2) L-Glutamyl 5-phosphate => L-Glutamate 5-semialdehyde. L-Glutamate 5-semialdehyde + Orthophosphate + NADP+ <=> L-Glutamyl 5-phosphate + NADPH + H+ (R03313, EC 1.2.1.41). Catalysed by glutamate-5-semialdehyde dehydrogenase: proA (UMN798_0355).
3) L-Glutamate 5-semialdehyde <=> (S)-1-Pyrroline-5-carboxylate. L-Glutamate 5-semialdehyde <=> (S)-1-Pyrroline-5-carboxylate + H2O (R03314). Non-enzymatic.
4) (S)-1-Pyrroline-5-carboxylate <=> L-Proline. L-Proline + NADP+ <=> (S)-1-Pyrroline-5-carboxylate + NADPH + H+ (R01251, EC 1.5.1.2). Catalysed by pyrroline-5-carboxylate reductase: proC (UMN798_0424).

Proline degradation, proline => glutamate (module M00970, complete in this genome):
1) L-Proline => (S)-1-Pyrroline-5-carboxylate. L-Proline + Quinone <=> (S)-1-Pyrroline-5-carboxylate + Hydroquinone (R01253, EC 1.5.5.2). Catalysed by RHH-type transcriptional regulator, proline utilization regulon repressor / proline dehydrogenase / delta 1-pyrroline-5-carboxylate dehydrogenase: putA (UMN798_1165).
2) (S)-1-Pyrroline-5-carboxylate <=> L-Glutamate 5-semialdehyde. L-Glutamate 5-semialdehyde <=> (S)-1-Pyrroline-5-carboxylate + H2O (R03314). Non-enzymatic.
3) L-Glutamate 5-semialdehyde => L-Glutamate. L-Glutamate 5-semialdehyde + NADP+ + H2O <=> L-Glutamate + NADPH + H+ (R13148, EC 1.2.1.88). Catalysed by RHH-type transcriptional regulator, proline utilization regulon repressor / proline dehydrogenase / delta 1-pyrroline-5-carboxylate dehydrogenase: putA.

Further reactions:
* gamma-L-Glutamylputrescine => gamma-Glutamyl-gamma-aminobutyraldehyde. gamma-L-Glutamylputrescine + H2O + Oxygen <=> gamma-Glutamyl-gamma-aminobutyraldehyde + Ammonia + Hydrogen peroxide (R07415, EC 1.4.3.-). Catalysed by gamma-glutamylputrescine oxidase: ordL (UMN798_3400).
* (S)-1-Pyrroline-5-carboxylate <=> L-Proline. L-Proline + NAD+ <=> (S)-1-Pyrroline-5-carboxylate + NADH + H+ (R01248, EC 1.5.1.2). Catalysed by pyrroline-5-carboxylate reductase: proC.
* L-Ornithine => Putrescine. L-Ornithine <=> Putrescine + CO2 (R00670, EC 4.1.1.17). Catalysed by ornithine decarboxylase: speF (UMN798_0759), speC (UMN798_3384).
* 4-Aminobutyraldehyde => 4-Aminobutanoate. 4-Aminobutyraldehyde + NAD+ + H2O <=> 4-Aminobutanoate + NADH + H+ (R02549, EC 1.2.1.19). Catalysed by aminobutyraldehyde dehydrogenase: UMN798_1674.
* Putrescine => N-Acetylputrescine. Acetyl-CoA + Putrescine <=> CoA + N-Acetylputrescine (R01154, EC 2.3.1.57). Catalysed by diamine N-acetyltransferase: speG (UMN798_1565).
* Putrescine => 4-Aminobutyraldehyde. Putrescine + 2-Oxoglutarate <=> 4-Aminobutyraldehyde + L-Glutamate (R01155, EC 2.6.1.82). Catalysed by putrescine aminotransferase: UMN798_3501.
* Creatinine => N-Methylhydantoin. Creatinine + H2O <=> N-Methylhydantoin + Ammonia (R02922, EC 3.5.4.21). Catalysed by cytosine/creatinine deaminase: codA (UMN798_3626).
* L-Glutamate 5-semialdehyde => L-Glutamate. L-Glutamate 5-semialdehyde + NAD+ + H2O <=> L-Glutamate + NADH + H+ (R00245, EC 1.2.1.88). Catalysed by RHH-type transcriptional regulator, proline utilization regulon repressor / proline dehydrogenase / delta 1-pyrroline-5-carboxylate dehydrogenase: putA.
* (S)-1-Pyrroline-5-carboxylate => L-Glutamate. (S)-1-Pyrroline-5-carboxylate + NAD+ + 2 H2O <=> L-Glutamate + NADH + H+ (R00707, EC 1.2.1.88). Catalysed by RHH-type transcriptional regulator, proline utilization regulon repressor / proline dehydrogenase / delta 1-pyrroline-5-carboxylate dehydrogenase: putA.
* L-1-Pyrroline-3-hydroxy-5-carboxylate => Hydroxyproline. Hydroxyproline + NAD+ <=> L-1-Pyrroline-3-hydroxy-5-carboxylate + NADH + H+ (R03291, EC 1.5.1.2). Catalysed by pyrroline-5-carboxylate reductase: proC.
* L-1-Pyrroline-3-hydroxy-5-carboxylate => Hydroxyproline. Hydroxyproline + NADP+ <=> L-1-Pyrroline-3-hydroxy-5-carboxylate + NADPH + H+ (R03293, EC 1.5.1.2). Catalysed by pyrroline-5-carboxylate reductase: proC.
* L-4-Hydroxyglutamate semialdehyde => L-erythro-4-Hydroxyglutamate. L-erythro-4-Hydroxyglutamate + NADH + H+ <=> L-4-Hydroxyglutamate semialdehyde + NAD+ + H2O (R05051, EC 1.2.1.88). Catalysed by RHH-type transcriptional regulator, proline utilization regulon repressor / proline dehydrogenase / delta 1-pyrroline-5-carboxylate dehydrogenase: putA.
* L-erythro-4-Hydroxyglutamate => (4R)-4-Hydroxy-2-oxoglutarate. L-erythro-4-Hydroxyglutamate + 2-Oxoglutarate <=> (4R)-4-Hydroxy-2-oxoglutarate + L-Glutamate (R05052, EC 2.6.1.1). Catalysed by aspartate aminotransferase: aspC (UMN798_1037).
* L-1-Pyrroline-3-hydroxy-5-carboxylate => L-erythro-4-Hydroxyglutamate. L-1-Pyrroline-3-hydroxy-5-carboxylate + NAD+ + 2 H2O <=> L-erythro-4-Hydroxyglutamate + NADH + H+ (R04444, EC 1.2.1.88). Catalysed by RHH-type transcriptional regulator, proline utilization regulon repressor / proline dehydrogenase / delta 1-pyrroline-5-carboxylate dehydrogenase: putA.
* L-1-Pyrroline-3-hydroxy-5-carboxylate => L-erythro-4-Hydroxyglutamate. L-1-Pyrroline-3-hydroxy-5-carboxylate + NADP+ + 2 H2O <=> L-erythro-4-Hydroxyglutamate + NADPH + H+ (R04445, EC 1.2.1.88). Catalysed by RHH-type transcriptional regulator, proline utilization regulon repressor / proline dehydrogenase / delta 1-pyrroline-5-carboxylate dehydrogenase: putA.
* Peptide => L-Proline. Peptide + H2O <=> L-Proline + Peptide (R00135, EC 3.4.11.5). Catalysed by proline iminopeptidase: UMN798_1438.

Modules complete in this genome:
* Polyamine biosynthesis, arginine => agmatine => putrescine => spermidine (M00133)
* Proline biosynthesis, glutamate => proline (M00015)
* Arginine succinyltransferase pathway, arginine => glutamate (M00879)
* Proline degradation, proline => glutamate (M00970)
